AGORA2 Escherichia coli KTE98: Propanoate metabolism
Organism: Escherichia coli KTE98
17 reactions and 30 genes.

- 2-Hydroxybutyrate + NAD+ ⇌ 2-Oxobutanoate + H+ + NADH in the cytosol. 2-Hydroxybutyrate:NAD+ Oxidoreductase (EC 1.1.1.27), encoded by A1WI_RS17265.
- 2-Oxobutanoate + CoA → Formate + Propanoyl-CoA in the cytosol. 2-Oxobutanoate formate lyase (EC 2.3.1.54), encoded by (A1WI_RS19385 or A1WI_RS03090 or A1WI_RS14805) or A1WI_RS14805.
- H2O + Oxaloacetate + Propanoyl-CoA → 2-methylcitrate(3-) + CoA + H+ in the cytosol. 2-Methylcitrate Synthase (EC 2.3.3.5), encoded by A1WI_RS00610 or A1WI_RS23615.
- 2-methylcitrate(3-) → (Z)-but-2-ene-1,2,3-tricarboxylate + H2O in the cytosol. 2-methylcitrate dehydratase (EC 4.2.1.79), encoded by A1WI_RS00615 or WP_001275891.1.
- (Z)-but-2-ene-1,2,3-tricarboxylate + H2O → (2S,3R)-3-hydroxybutane-1,2,3-tricarboxylate in the cytosol. 2-methylisocitrate dehydratase (EC 4.2.1.99), no gene assigned.
- (2S,3R)-3-hydroxybutane-1,2,3-tricarboxylate ⇌ Pyruvate + Succinate in the cytosol. methylisocitrate lyase (EC 4.1.3.30), encoded by A1WI_RS00605 or WP_000052212.1.
- Malonyl-CoA + Pyruvate ⇌ Acetyl-CoA + Oxaloacetate in the cytosol. Malonyl CoA pyruvate carboxytransferase, encoded by A1WI_RS22305.
- (S)-methylmalonyl-CoA(5-) + Pyruvate ⇌ Oxaloacetate + Propanoyl-CoA in the cytosol. S 2 Methyl 3 oxopropanoyl CoA pyruvate carboxyltransferase, encoded by A1WI_RS22305.
- choloyl-CoA(4-) + Propanoyl-CoA ⇌ 3alpha,7alpha,12alpha-trihydroxy-24-oxo-5beta-cholestan-26-oyl-CoA(4-) + CoA in the cytosol. Propanoyl-CoA:acetyl-CoA C-acyltransferase, encoded by A1WI_RS00655 or WP_024194928.1.
- phosphate + Propanoyl-CoA → CoA + Propanoyl phosphate in the cytosol. Phosphate acetyltransferase (EC 2.3.1.8), encoded by WP_000086732.1 or A1WI_RS10360.
- ADP + Propanoyl phosphate ⇌ ATP + Propionate in the cytosol. Propionate kinase (EC 2.7.2.1), encoded by (A1WI_RS14810 or WP_000095707.1 or A1WI_RS10355) or A1WI_RS14810 or A1WI_RS14810.
- ATP + CoA + Propionate → ADP + phosphate + Propanoyl-CoA in the cytosol. Acetate Coenzyme A Ligase (ADP-Forming) (EC 6.2.1.13), encoded by (WP_000078212.1 or A1WI_RS23205) and (A1WI_RS00620 or WP_016243353.1).
- ATP + CoA + Propionate → AMP + Propanoyl-CoA + Diphosphate in the cytosol. Acetyl Coenzyme A Synthase (Propionate) (EC 6.2.1.17), encoded by WP_016243353.1 or A1WI_RS00620.
- 3-hydroxypropionate + NAD+ ⇌ H+ + 3-oxopropanoate + NADH in the cytosol. 3-Hydroxypropionate Dehydrogenase (EC 1.1.1.59), encoded by A1WI_RS06575.
- CoA + 3-oxopropanoate + NADP+ ⇌ H+ + Malonyl-CoA + NADPH in the cytosol. 3-Oxopropanoate:NADP+ oxidoreductase (decarboxylating, CoA-acetylating), encoded by WP_000799956.1 or A1WI_RS16255 or WP_001289165.1.
- Acetoacetate + ATP + CoA → Acetoacetyl-CoA + AMP + Diphosphate in the cytosol. Acetoacetyl Coenzyme A:Acetate Coa-Transferase (EC 6.2.1.16), encoded by unknown gene and (A1WI_RS05020 or WP_032142809.1).
- Succinyl-CoA ⇌ (R)-methylmalonyl-CoA(5-) in the cytosol. Methylmalonyl-CoA mutase (EC 5.4.99.2), encoded by A1WI_RS13425 or WP_016242981.1.

Genes: A1WI_RS17265, A1WI_RS06575, A1WI_RS05020, WP_032142809.1, WP_000078212.1, A1WI_RS23205, A1WI_RS00620, WP_016243353.1, A1WI_RS22305, A1WI_RS00615, WP_001275891.1, A1WI_RS00605, WP_000052212.1, A1WI_RS00610, A1WI_RS23615, A1WI_RS13425, WP_016242981.1, WP_000799956.1, A1WI_RS16255, WP_001289165.1, A1WI_RS19385, A1WI_RS03090, A1WI_RS14805, A1WI_RS14810, WP_000095707.1, A1WI_RS10355, A1WI_RS00655, WP_024194928.1, WP_000086732.1, A1WI_RS10360